33029.14 (emmamglass/ProbioticsAndWomensHealth): Galactose metabolism
Organism: Anaerococcus hydrogenalis
11 reactions and 10 genes.
The model file names no subsystems; reactions are grouped by the subsystem or pathway that their identifiers have in BiGG, VMH, KEGG or MetaCyc, so a group may be only a fragment of its pathway.
The model names genes by KEGG entries, such as cpas:Clopa_3766. These are probably homologs, not this organism's own genes.

- Dulcose + Protein N-pros-phosphohistidine <-> Galactitol 1-phosphate + Protein histidine in the cytosol. Protein-N(pai)-phosphohistidine:sugar N(pai)-phosphotransferase (EC 2.7.1.69), encoded by cpas:Clopa_3766 or leo:AMK43_08570 or leo:AMK43_08575.
- D-Chondrosamine + Protein N-pros-phosphohistidine <-> D-Galactosamine 6-phosphate + Protein histidine in the cytosol. Protein-N(Pai)-Phosphohistidine:D-Galactosamine N(Pai)-Phosphotransferase (EC 2.7.1.69), encoded by cpas:Clopa_3912.
- UDP-glucose <-> UDP-galactose in the cytosol. 4-epimerase (EC 5.1.3.2), encoded by elim:B2M23_15690 or apr:Apre_1672.
- beta-Lactose + H2O <-> beta D-Galactose + ALPHA-D-GLUCOSE in the cytosol. Lactose galactohydrolase (EC 3.2.1.108), encoded by strn:SNAG_0666.
- H2O + Sucrose <-> D-Fructose + ALPHA-D-GLUCOSE in the cytosol. Sucrose Alpha-Glucohydrolase (EC 3.2.1.10, 3.2.1.20, 3.2.1.26), encoded by ebm:SG0102_13450.
- Stachyose + H2O <-> Manninotriose + D-Fructose in the cytosol. Stachyose Fructohydrolase (EC 3.2.1.26), encoded by ebm:SG0102_13450.
- Melitose + H2O <-> Melibiose + D-Fructose in the cytosol. Raffinose Fructohydrolase (EC 3.2.1.26), encoded by ebm:SG0102_13450.
- D-Tagatose 6-phosphate + ATP <-> D-Tagatose 1,6-biphosphate + ADP + H+ in the cytosol. ATP:D-tagatose-6-phosphate 1-phosphotransferase (EC 2.7.1.11, 2.7.1.144, 2.7.1.56), encoded by apr:Apre_1588 or apr:Apre_0676.
- CTP + D-Tagatose 6-phosphate <-> H+ + CDP + D-Tagatose 1,6-biphosphate in the cytosol. CTP:D-Tagatose 6-phosphate 1-phosphotransferase (EC 2.7.1.11), encoded by apr:Apre_0676.
- ITP + D-Tagatose 6-phosphate <-> H+ + IDP + D-Tagatose 1,6-biphosphate in the cytosol. ITP:D-Tagatose 6-phosphate 1-phosphotransferase (EC 2.7.1.11), encoded by apr:Apre_0676.
- UTP + D-Tagatose 6-phosphate <-> UDP + H+ + D-Tagatose 1,6-biphosphate in the cytosol. UTP:D-Tagatose 6-phosphate 1-phosphotransferase (EC 2.7.1.11), encoded by apr:Apre_0676.